One subsystem of Path2Models BMID000000142757, a genome-scale metabolic model of Rickettsia prowazekii str. NMRC Madrid E: 13 reactions and 9 genes.
The model assigns no subsystems; reactions are grouped by the KEGG pathway of their KEGG reaction, so a group may be only a fragment of its pathway. Arrows are two-way because the pipeline did not curate directions.

- H(+) + UDP-N-acetylmuramoyl-L-alanyl-D-glutamyl-6-carboxy-L-lysyl-D-alanyl-D-alanine + ADP + phosphate <-> UDP-N-acetylmuramoyl-L-alanyl-D-gamma-glutamyl-meso-2,6-diaminoheptanedioate(4-) + ATP + D-alanyl-D-alanine in the intracellular. UDP-N-acetylmuramoyl-L-alanyl-D-glutamyl-meso-2,6-diaminoheptanedioate:D-alanyl-D-alanine ligase(ADP-forming) (EC 6.3.2.10, 6.3.2.15), encoded by H374_4640. KEGG R04617.
- H(+) + D-alanyl-D-alanine + ADP + phosphate <-> 2 D-alanine zwitterion + ATP in the intracellular. D-alanine:D-alanine ligase (ADP-forming) (EC 6.3.2.4), encoded by H374_8420. KEGG R01150.
- H(+) + ADP + UDP-N-acetyl-alpha-D-muramoyl-L-alanyl-gamma-D-glutamyl-L-lysyl-D-alanyl-D-alanine + phosphate <-> ATP + D-alanyl-D-alanine + UDP-N-acetylmuramoyl-L-alanyl-D-gamma-glutamyl-L-lysine(3-) in the intracellular. UDP-N-acetylmuramoyl-L-alanyl-D-glutamyl-L-lysine:alanyl-D-alanine ligase (ADP-forming) (EC 6.3.2.10), encoded by H374_4640. KEGG R04573.
- H(+) + UDP-N-acetylmuramoyl-L-alanyl-D-gamma-glutamyl-meso-2,6-diaminoheptanedioate(4-) + ADP + phosphate <-> ATP + meso-2,6-diaminopimelic acid dizwitterion + UDP-N-acetylmuramoyl-L-alanyl-D-glutamate(4-) in the intracellular. UDP-N-acetylmuramoyl-L-alanyl-D-glutamate:(L)-meso-2,6-diaminoheptanedioate gamma-ligase (ADP-forming) (EC 6.3.2.13), encoded by H374_4630. KEGG R02788.
- H(+) + ADP + phosphate + UDP-N-acetylmuramoyl-L-alanyl-D-glutamate(4-) <-> UDP-N-acetylmuramoyl-L-alaninate(3-) + ATP + D-glutamate in the intracellular. UDP-N-acetylmuramoyl-L-alanine:D-glutamate ligase(ADP-forming) (EC 6.3.2.9), encoded by H374_6620. KEGG R02783.
- H(+) + UDP-N-acetylmuramoyl-L-alaninate(3-) + ADP + phosphate <-> ATP + L-alanine zwitterion + UDP-N-acetyl-alpha-D-muramate in the intracellular. UDP-N-acetylmuramate:L-alanine ligase (ADP-forming) (EC 6.3.2.8), encoded by H374_8440. KEGG R03193.
- H(+) + NADH(2-) + UDP-N-acetyl-3-O-(1-carboxylatovinyl)-alpha-D-glucosamine <-> UDP-N-acetyl-alpha-D-muramate + NAD(+) in the intracellular. UDP-N-acetylmuramate:NADP+ oxidoreductase (EC 1.1.1.158), encoded by H374_8430. KEGG R03191.
- H(+) + UDP-N-acetyl-3-O-(1-carboxylatovinyl)-alpha-D-glucosamine + NADPH <-> NADP(+) + UDP-N-acetyl-alpha-D-muramate in the intracellular. UDP-N-acetylmuramate:NADP+ oxidoreductase (EC 1.1.1.158), encoded by H374_8430. KEGG R03192.
- H(+) + undecaprenyldiphosphonato-N-acetyl-(N-acetylglucosaminyl)muramoyl-L-alanyl-gamma-D-glutamyl-L-lysyl-D-alanyl-D-alanine + UDP <-> undecaprenyldiphosphonato-N-acetylmuramoyl-L-alanyl-D-gamma-glutamyl-L-lysyl-D-alanyl-D-alanine + UDP-N-acetyl-alpha-D-glucosamine(2-) in the intracellular. UDP-N-acetyl-D-glucosamine:N-acetyl-alpha-D-muramyl(oyl-L-Ala-gamma-D-Glu-L-Lys-D-Ala-D-Ala)-diphosphoundecaprenol 4-beta-N-acetylglucosaminlytransferase (EC 2.4.1.227), encoded by H374_6590. KEGG R05662, R06173.
- undecaprenyldiphosphonato-N-acetylmuramoyl-L-alanyl-D-gamma-glutamyl-L-lysyl-D-alanyl-D-alanine + UMP(2-) <-> UDP-N-acetyl-alpha-D-muramoyl-L-alanyl-gamma-D-glutamyl-L-lysyl-D-alanyl-D-alanine + ditrans,octacis-undecaprenyl phosphate in the intracellular. UDPMurAc(oyl-L-Ala-D-gamma-Glu-L-Lys-D-Ala-D-Ala):undecaprenyl-phosphate phospho-N-acetylmuramoyl-pentapeptide-transferase (EC 2.7.8.13), encoded by H374_4650. KEGG R05629.
- UDP-N-acetylmuramoyl-L-alanyl-D-glutamyl-6-carboxy-L-lysyl-D-alanyl-D-alanine + ditrans,octacis-undecaprenyl phosphate <-> N-acetylmuramoyl-L-alanyl-D-glutamyl-meso-2,6-diaminopimelyl-D-alanyl-D-alanine-diphosphoundecaprenol + UMP(2-) in the intracellular. UDP-N-acetylmuramoyl-L-alanyl-gamma-D-glutamyl-meso-2,6-diaminopimeloyl-D-alanyl-D-alanine:undecaprenyl-phosphate phospho-N-acetylmuramoyl-pentapeptide-transferase (EC 2.7.8.13), encoded by H374_4650. KEGG R05630.
- H(+) + N-acetylmuramoyl-L-alanyl-D-glutamyl-meso-2,6-diaminopimelyl-D-alanyl-D-alanine-diphosphoundecaprenyl-N-acetylglucosamine + UDP <-> N-acetylmuramoyl-L-alanyl-D-glutamyl-meso-2,6-diaminopimelyl-D-alanyl-D-alanine-diphosphoundecaprenol + UDP-N-acetyl-alpha-D-glucosamine(2-) in the intracellular. UDP-N-acetyl-D-glucosamine:undecaprenyl-diphospho-N-acetylmuramoyl-L-alanyl-gamma-D-glutamyl-meso-2,6-diaminopimeloyl-D-alanyl-D-alanine 4-beta-N-acetylglucosaminlytransferase (EC 2.4.1.227), encoded by H374_6590. KEGG R05032, R06174.
- UDP-N-acetyl-alpha-D-glucosamine(2-) + phosphoenolpyruvate <-> UDP-N-acetyl-3-O-(1-carboxylatovinyl)-alpha-D-glucosamine + phosphate in the intracellular. Phosphoenolpyruvate:UDP-N-acetyl-D-glucosamine 1-carboxyvinyl-transferase (EC 2.5.1.7), encoded by H374_4820. KEGG R00660.

Subsystem: Peptidoglycan biosynthesis